ZS_bin_18_pep (JianfengLiu1/Biohydrogen_GEMs_iMeta): Pyrimidine metabolism
Organism: an organism or community that the file does not name
6 reactions and 4 genes.
The model file names no subsystems; reactions are grouped by the subsystem or pathway that their identifiers have in BiGG, VMH, KEGG or MetaCyc, so a group may be only a fragment of its pathway.

1. DCMP deaminase, EC 3.5.4.12
   DCMP + H2O + H+ → DUMP + Ammonium  (cytosol)
   Genes: ZS_bin_18_GM000631

2. Pyrimidine-nucleoside phosphorylase (cytosine), EC 2.4.2.2
   Cytosine + Alpha-D-Ribose 1-phosphate ⇌ Cytidine + Phosphate  (cytosol)
   Genes: ZS_bin_18_GM000413

3. DUTP:cytidine 5'-phosphotransferase, EC 2.7.1.48
   Cytidine + DUTP ⇌ CMP + DUDP + H+  (cytosol)

4. ITP:cytidine 5'-phosphotransferase, EC 2.7.1.48
   Cytidine + ITP → CMP + H+ + IDP  (cytosol)
   Genes: ZS_bin_18_GM000174

5. Pyruvate kinase(5), EC 2.7.1.40
   H+ + IDP + Phosphoenolpyruvate → ITP + Pyruvate  (cytosol)
   Genes: ZS_bin_18_GM000414

6. Uridine kinase (ITP:Uridine), EC 2.7.1.48
   ITP + Uridine → H+ + IDP + UMP  (cytosol)
   Genes: ZS_bin_18_GM000174